One subsystem of Path2Models BMID000000141208, a genome-scale metabolic model of Salmonella heidelberg (strain SL476): 4 reactions and 5 genes.
The model assigns no subsystems; reactions are grouped by the KEGG pathway of their KEGG reaction, so a group may be only a fragment of its pathway. Arrows are two-way because the pipeline did not curate directions.

1. (S)-3-Hydroxybutanoyl-CoA hydro-lyase, EC 4.2.1.-, 4.2.1.116, 4.2.1.17, 4.2.1.55
   H2O + crotonoyl-CoA(4-) <-> (S)-3-hydroxybutanoyl-CoA(4-)  (intracellular)
   Genes: SeHA_C2630 or SeHA_C4309

2. 4-Nitrophenyl phosphate phosphohydrolase, EC 3.1.3.1, 3.1.3.2, 3.1.3.41
   H2O + 4-nitrophenyl phosphate <-> H(+) + 4-nitrophenolate + phosphate  (intracellular)
   Genes: SeHA_C4592 or SeHA_C4670

3. Benzoyl phosphate phosphohydrolase, EC 3.6.1.7
   H2O + Benzoyl phosphate <-> 2 H(+) + benzoate + phosphate  (intracellular)
   Genes: SeHA_C1192

4. benzoate:CoA ligase (AMP-forming), EC 6.2.1.25
   diphosphate(3-) + AMP + benzoyl-CoA <-> CoA + benzoate + ATP  (intracellular)

Genes: SeHA_C2630, SeHA_C4309, SeHA_C4592, SeHA_C4670, SeHA_C1192

Subsystem: Aminobenzoate degradation